One subsystem of NT5020 (franciscozorrilla/melanie_screen_GEMs), a genome-scale metabolic model of an organism or community that the file does not name: 16 reactions and 1 gene.
The model file names no subsystems; reactions are grouped by the subsystem or pathway that their identifiers have in BiGG, VMH, KEGG or MetaCyc, so a group may be only a fragment of its pathway.

1. 3 Hydroxyacyl ACPCoA Transacylase
   (R)-3-Hydroxyoctanoyl-[acyl-carrier protein] + CoA <=> Acyl carrier protein + (R)-Hydroxyoctanoyl-CoA  (cytosol)

2. PHAPC80
   (R)-Hydroxyoctanoyl-CoA + Medium-chain length Polyhydroxyalkanoate growing. => CoA + C8:0-Medium-chain length Polyhydroxyalkanoate.  (cytosol)

3. DPHAPC80
   CoA + C8:0-Medium-chain length Polyhydroxyalkanoate. => (R)-Hydroxyoctanoyl-CoA + Medium-chain length Polyhydroxyalkanoate growing.  (cytosol)
   Genes: NC_014371_1_820

4. 3R  3 Hydroxyacyl CoANADP oxidoreductase, EC 1.1.1.36
   3-Oxooctanoyl-CoA + H+ + NADPH <=> NADP+ + (R)-Hydroxyoctanoyl-CoA  (cytosol)

5. PHAPC100
   (R)-Hydroxydecanoyl-CoA + Medium-chain length Polyhydroxyalkanoate growing. => CoA + C10:0-Medium-chain length Polyhydroxyalkanoate.  (cytosol)

6. DPHAPC100
   CoA + C10:0-Medium-chain length Polyhydroxyalkanoate. => (R)-Hydroxydecanoyl-CoA + Medium-chain length Polyhydroxyalkanoate growing.  (cytosol)
   Genes: NC_014371_1_820

7. PHAPC120
   (R)-3-Hydroxydodecanoyl-CoA + Medium-chain length Polyhydroxyalkanoate growing. => CoA + C12:0-Medium-chain length Polyhydroxyalkanoate.  (cytosol)

8. DPHAPC120
   CoA + C12:0-Medium-chain length Polyhydroxyalkanoate. => (R)-3-Hydroxydodecanoyl-CoA + Medium-chain length Polyhydroxyalkanoate growing.  (cytosol)
   Genes: NC_014371_1_820

9. PHAPC121
   (R)-Hydroxydodecanoyl-5-en-CoA + Medium-chain length Polyhydroxyalkanoate growing. => CoA + C12:1-Medium-chain length Polyhydroxyalkanoate.  (cytosol)

10. DPHAPC121
   CoA + C12:1-Medium-chain length Polyhydroxyalkanoate. => (R)-Hydroxydodecanoyl-5-en-CoA + Medium-chain length Polyhydroxyalkanoate growing.  (cytosol)
   Genes: NC_014371_1_820

11. PHAPC140
   (R)-3-hydroxytetradecanoyl-coa + Medium-chain length Polyhydroxyalkanoate growing. => CoA + C14:0-Medium-chain length Polyhydroxyalkanoate.  (cytosol)

12. DPHAPC140
   CoA + C14:0-Medium-chain length Polyhydroxyalkanoate. => (R)-3-hydroxytetradecanoyl-coa + Medium-chain length Polyhydroxyalkanoate growing.  (cytosol)
   Genes: NC_014371_1_820

13. PHAPC141
   (R)-3-hydroxy-cis-myristol-7-eoyl-CoA + Medium-chain length Polyhydroxyalkanoate growing. => CoA + C14:1-Medium-chain length Polyhydroxyalkanoate.  (cytosol)

14. DPHAPC141
   CoA + C14:1-Medium-chain length Polyhydroxyalkanoate. => (R)-3-hydroxy-cis-myristol-7-eoyl-CoA + Medium-chain length Polyhydroxyalkanoate growing.  (cytosol)
   Genes: NC_014371_1_820

15. PHAPC60
   (R)-Hydroxyhexanoyl-CoA + Medium-chain length Polyhydroxyalkanoate growing. => CoA + C6:0-Medium-chain length Polyhydroxyalkanoate  (cytosol)

16. DPHAPC60
   CoA + C6:0-Medium-chain length Polyhydroxyalkanoate => (R)-Hydroxyhexanoyl-CoA + Medium-chain length Polyhydroxyalkanoate growing.  (cytosol)
   Genes: NC_014371_1_820

Subsystem: PHAs Metabolism